Lactobacillus plantarum strain LZ95 (Tjmoutinho/Lactobacillus): Tryptophan metabolism
Organism: Lactiplantibacillus plantarum
3 reactions and 2 genes.
The model file names no subsystems; reactions are grouped by the subsystem or pathway that their identifiers have in BiGG, VMH, KEGG or MetaCyc, so a group may be only a fragment of its pathway.

- H2O + NADP + 5-(2'-Formylethyl)-4,6-dihydroxypicolinate <-> NADPH + 2 H+ + 5-(2'-Carboxyethyl)-4,6-dihydroxypicolinate in the cytosol. rxn03366 (EC 1.2.1.-), encoded by 1590_._175_._peg_._1111.
- H2O + NAD + 5-(2'-Formylethyl)-4,6-dihydroxypicolinate <-> NADH + 2 H+ + 5-(2'-Carboxyethyl)-4,6-dihydroxypicolinate in the cytosol. rxn03365 (EC 1.2.1.-), encoded by 1590_._175_._peg_._1111.
- H2O + Indole-3-acetamide -> NH3 + Indoleacetate in the cytosol. Indole-3-acetamide amidohydrolase (EC 3.5.1.4), encoded by 1590_._175_._peg_._377.

Genes: 1590_._175_._peg_._1111, 1590_._175_._peg_._377